Valine, leucine and isoleucine degradation in Chlamydia trachomatis IU824
Subsystem of 1260222.3 (emmamglass/Bacterial_Pathogens_GENRE_Database), a genome-scale metabolic model of Chlamydia trachomatis IU824. It holds 8 reactions and 3 genes.
The model file names no subsystems; reactions are grouped by the subsystem or pathway that their identifiers have in BiGG, VMH, KEGG or MetaCyc, so a group may be only a fragment of its pathway.
Identifiers like ctrd:SOTOND1_00828 are KEGG genes, often of other species, which seem to stand in for this genome's matching genes.

- L-Valine + H2O + NAD <-> 3-Methyl-2-oxobutanoate + NADH + NH3 + H+ in the cytosol. L-Valine:NAD+ oxidoreductase(deaminating) (EC 1.4.1.-, 1.4.1.23, 1.4.1.9), encoded by ctrd:SOTOND1_00828.
- TPP + H+ + 3-Methyl-2-oxobutanoate <-> CO2 + 2-Methyl-1-hydroxypropyl-TPP in the cytosol. 3-methyl-2-oxobutanoate dehydrogenase (EC 1.2.4.4), encoded by sta:STHERM_c19760 or ctr:CT_340.
- 2-Methyl-1-hydroxypropyl-TPP + Lipoamide <-> TPP + S-(2-Methylpropionyl)-dihydrolipoamide in the cytosol. 3-methyl-2-oxobutanoate dehydrogenase, 2-Methyl-1-hydroxypropyl-ThPP transforming (EC 1.2.4.4), encoded by sta:STHERM_c19760 or ctr:CT_340.
- TPP + H+ + 4MOP <-> 3-Methyl-1-hydroxybutyl-TPP + CO2 in the cytosol. 3-methyl-2-oxobutanoate dehydrogenase, 4-Methyl-2-oxopentanoate transforming (EC 1.2.4.4), encoded by sta:STHERM_c19760 or ctr:CT_340.
- Lipoamide + 3-Methyl-1-hydroxybutyl-TPP <-> S-(3-Methylbutanoyl)-dihydrolipoamide-E + TPP + H+ in the cytosol. rxn07433 (EC 1.2.4.4), encoded by sta:STHERM_c19760 or ctr:CT_340.
- 2-Methyl-1-hydroxybutyl-TPP + Lipoamide <-> S-(2-Methylbutanoyl)-dihydrolipoamide-E + TPP + H+ in the cytosol. rxn07435 (EC 1.2.4.4), encoded by sta:STHERM_c19760 or ctr:CT_340.
- TPP + H+ + 3MOP <-> CO2 + 2-Methyl-1-hydroxybutyl-TPP in the cytosol. 3-methyl-2-oxobutanoate dehydrogenase, 3-Methyl-2-oxopentanoate transforming (EC 1.2.4.4), encoded by sta:STHERM_c19760 or ctr:CT_340.
- L-Leucine + H2O + NAD <-> 4MOP + NADH + NH3 + H+ in the cytosol. L-leucine:NAD+ oxidoreductase(deaminating) (EC 1.4.1.9), encoded by ctrd:SOTOND1_00828.

Genes: ctrd:SOTOND1_00828, sta:STHERM_c19760, ctr:CT_340